Methionine Metabolism in an organism or community that the file does not name
Subsystem of B. Blattela germanica iCG238 (domvie/RobustQ), a genome-scale metabolic model of an organism or community that the file does not name. It holds 4 reactions and 2 genes.

reaction | equation | compartment | EC | gene rule | PMID
homoserine O-succinyltransferase | hom-L + Succinyl-CoA -> CoA + O-Succinyl-L-homoserine | cytosol | 2.3.1.46 | - | -
O-succinylhomoserine lyase (L-cysteine) | cys-L + O-Succinyl-L-homoserine -> cyst-L + H+ + Succinate | cytosol | 4.2.99.9 | BLBBGE_568 | -
cystathionine b-lyase | cyst-L + H2O -> hcys-L + Ammonium + Pyruvate | cytosol | 4.4.1.8 | BLBBGE_568 | -
methionine synthase | 5-Methyltetrahydrofolate + hcys-L <-> met-L + 5,6,7,8-Tetrahydrofolate | cytosol | 2.1.1.14 | BLBBGE_114 | -